AGORA2 Lactobacillus paracasei subsp tolerans Lpl14: Ubiquinone and other terpenoid-quinone biosynthesis
Organism: Lactobacillus paracasei subsp tolerans Lpl14
20 reactions and 4 genes.
Reactions are grouped by the subsystem they have in other AGORA2 strains.

1. Hydroxybenzoate octaprenyltransferase, EC 2.5.1.39
   4-hydroxybenzoate + all-trans-Octaprenyl diphosphate => 3-Octaprenyl-4-hydroxybenzoate + Diphosphate  (cytoplasm)

2. Octaprenyl-hydroxybenzoate decarboxylase, EC 4.1.1.-
   3-Octaprenyl-4-hydroxybenzoate + H+ => 2-Octaprenylphenol + CO2  (cytoplasm)
   Genes: WP_003581415.1

3. 2-Octaprenylphenol hydroxylase (anaerobic)
   2-Octaprenylphenol + 2 ATP + 3 H2O + NAD+ => 2-Octaprenyl-6-hydroxyphenol + 2 ADP + 3 H+ + NADH + 2 phosphate  (cytoplasm)

4. 2-octaprenyl-6-hydroxyphenol methylase, EC 2.1.1.222, 2.1.1.64
   2-Octaprenyl-6-hydroxyphenol + S-Adenosyl-L-methionine => 2-Octaprenyl-6-methoxyphenol + S-Adenosyl-L-homocysteine + H+  (cytoplasm)

5. 2-octaprenyl-6-methoxyphenol hydroxylase (anaerobic), EC 1.14.13.-
   2-Octaprenyl-6-methoxyphenol + 2 ATP + 3 H2O + NAD+ => 2-Octaprenyl-6-methoxy-1,4-benzoquinol + 2 ADP + 3 H+ + NADH + 2 phosphate  (cytoplasm)

6. 2-Octaprenyl-6-methoxy-benzoquinol methylase, EC 2.1.1.201
   2-Octaprenyl-6-methoxy-1,4-benzoquinol + S-Adenosyl-L-methionine => 2-Octaprenyl-3-methyl-6-methoxy- 1,4-benzoquinol + S-Adenosyl-L-homocysteine + H+  (cytoplasm)

7. 2-Octaprenyl-3-methyl-6-methoxy-1,4-benzoquinol hydroxylase (anaerobic), EC 1.14.13.-
   2-Octaprenyl-3-methyl-6-methoxy- 1,4-benzoquinol + 2 ATP + 3 H2O + NAD+ => 2-Octaprenyl-3-methyl-5-hydroxy-6-methoxy-1,4-benzoquinol + 2 ADP + 3 H+ + NADH + 2 phosphate  (cytoplasm)

8. 3-Dimethylubiquinonol 3-methyltransferase, EC 2.1.1.64
   2-Octaprenyl-3-methyl-5-hydroxy-6-methoxy-1,4-benzoquinol + S-Adenosyl-L-methionine => S-Adenosyl-L-homocysteine + H+ + Ubiquinol-8  (cytoplasm)

9. S-adenosylmethione:2-demthylmenaquinone methyltransferase (menaquinone 7), reversed, EC 2.1.1.163
   S-Adenosyl-L-homocysteine + H+ + Menaquinone 7 => 2-Demethylmenaquinone 7 + S-Adenosyl-L-methionine  (cytoplasm)

10. 1,4-dihydroxy-2-naphthoate polyprenyltransferase, EC 2.5.1.74
   2-Demethylmenaquinone 7 + CO2 + NADH + Diphosphate => 1,4-Dihydroxy-2-naphthoate + all-trans-Heptaprenyl diphosphate + NAD+  (cytoplasm)

11. 1,4-dihydroxy-2-naphthoate octaprenyltransferase (EC 2.5.1.74)
   1,4-Dihydroxy-2-naphthoate + Phytyl diphosphate <=> CO2 + Demethylphylloquinone + H+ + Diphosphate  (cytoplasm)
   Genes: WP_016373005.1 or WP_003580444.1

12. 2-heptaprenyl-1,4-naphthoquinone methyltransferase (EC 2.1.1.163), EC 2.1.1.-
   S-Adenosyl-L-methionine + Demethylphylloquinone <=> S-Adenosyl-L-homocysteine + H+ + phylloquinone  (cytoplasm)
   Genes: LPL14_RS12000

13. 1,4-dihydroxy-2-naphthoate octaprenyltransferase, EC 2.5.1.74
   1,4-Dihydroxy-2-naphthoate + H+ + all-trans-Octaprenyl diphosphate => 2-Demethylmenaquinol 8 + CO2 + Diphosphate  (cytoplasm)
   Genes: WP_003580444.1 or WP_016373005.1

14. S-adenosylmethione:2-demthylmenaquinone methyltransferase (menaquinone 8)
   2-Demethylmenaquinone 8 + S-Adenosyl-L-methionine => S-Adenosyl-L-homocysteine + H+ + Menaquinone 8  (cytoplasm)
   Genes: LPL14_RS12000

15. 2 succinyl 6 hydroxy 2 4 cyclohexadiene 1 carboxylate synthase, EC 4.2.99.20, 2.2.1.9
   2-Oxoglutarate + H+ + Isochorismate <=> 2-Succinyl-6-hydroxy-2,4-cyclohexadiene-1-carboxylate + CO2 + Pyruvate  (cytoplasm)

16. O-succinylbenzoate-CoA synthase, EC 4.2.1.-
   2-Succinyl-6-hydroxy-2,4-cyclohexadiene-1-carboxylate => H2O + o-Succinylbenzoate  (cytoplasm)

17. o-succinylbenzoate-CoA ligase, EC 6.2.1.26
   ATP + CoA + o-Succinylbenzoate => AMP + Diphosphate + O-Succinylbenzoyl-CoA  (cytoplasm)

18. naphthoate synthase, EC 4.1.3.36
   O-Succinylbenzoyl-CoA => CoA + 1,4-Dihydroxy-2-naphthoate  (cytoplasm)

19. 4-hydroxybenzoate:pyruvate ligase, reversible
   4-hydroxybenzoate + Pyruvate <=> chorismate  (cytoplasm)

20. isochorismate synthase, EC 5.4.99.6
   chorismate <=> Isochorismate  (cytoplasm)

Genes: LPL14_RS12000, WP_016373005.1, WP_003580444.1, WP_003581415.1